Aminoacyl-tRNA biosynthesis in Teredinibacter turnerae (strain ATCC 39867 / T7901)
Subsystem of Path2Models BMID000000141274, a genome-scale metabolic model of Teredinibacter turnerae (strain ATCC 39867 / T7901). It holds 23 reactions and 27 genes.
The model assigns no subsystems; reactions are grouped by the KEGG pathway of their KEGG reaction, so a group may be only a fragment of its pathway. Arrows are two-way because the pipeline did not curate directions.

reaction | equation | compartment | EC | gene rule | PMID
10-Formyltetrahydrofolate:L-methionyl-tRNA N-formyltransferase | (6S)-5,6,7,8-tetrahydrofolate + N-formylmethionyl-tRNA(fMet) <-> 10-formyltetrahydrofolate(2-) + Met-tRNA(Met) | intracellular | 2.1.2.9 | TERTU_0036 | -
L-Methionine:tRNAMet ligase (AMP-forming) | H(+) + diphosphate(3-) + AMP + Met-tRNA(Met) <-> ATP + L-methionine zwitterion + tRNA(Met) | intracellular | 6.1.1.10 | TERTU_2971 | -
L-Cysteine:tRNA(Cys) ligase (AMP-forming) | H(+) + ATP + L-cysteine zwitterion + tRNA(Cys) <-> diphosphate(3-) + AMP + L-cysteinyl-tRNA(Cys) | intracellular | 6.1.1.16 | TERTU_1908 | -
L-glutamate:tRNA(Glu) ligase (AMP-forming) | ATP + L-glutamate + tRNA(Glu) <-> diphosphate(3-) + AMP + L-glutamyl-tRNA(Glu) | intracellular | 6.1.1.17, 6.1.1.24 | TERTU_2579 | -
Glu-tRNA(Gln):L-glutamine amido-ligase(ADP-forming) | H2O + ATP + L-glutamine zwitterion + L-glutamyl-tRNA(Glu) <-> 2 H(+) + ADP + L-glutamate + Gln-tRNA(Gln) + phosphate | intracellular | 6.3.5.7 | TERTU_2008 or TERTU_3835 or TERTU_3836 or TERTU_3837 | -
L-Glutamine:tRNA(Gln) ligase (AMP-forming) | H(+) + diphosphate(3-) + AMP + Gln-tRNA(Gln) <-> ATP + L-glutamine zwitterion + tRNA(Gln) | intracellular | 6.1.1.18 | TERTU_1907 | -
Asp-tRNA(Asn):L-glutamine amido-ligase (ADP-forming) | H2O + ATP + L-glutamine zwitterion + L-aspartyl-tRNA(Asn) <-> 2 H(+) + ADP + L-glutamate + Asn-tRNA(Asn) + phosphate | intracellular | 6.3.5.6 | TERTU_2008 or TERTU_3835 or TERTU_3836 or TERTU_3837 | -
L-Isoleucine:tRNA(Ile) ligase (AMP-forming) | H(+) + diphosphate(3-) + AMP + L-isoleucyl-tRNA(Ile) <-> L-isoleucine zwitterion + ATP + tRNA(Ile) | intracellular | 6.1.1.5 | TERTU_1040 | -
L-Histidine:tRNA(His) ligase (AMP-forming) | H(+) + diphosphate(3-) + AMP + L-histidyl-tRNA(His) <-> L-histidine zwitterion + ATP + tRNA(His) | intracellular | 6.1.1.21 | TERTU_2633 | -
L-Phenylalanine:tRNA(Ala) ligase (AMP-forming) | H(+) + diphosphate(3-) + AMP + L-phenylalanyl-tRNA(Phe) <-> ATP + tRNA(Phe) + L-phenylalanine | intracellular | 6.1.1.20 | TERTU_1459 or TERTU_1460 | -
L-Arginine:tRNA(Arg) ligase (AMP-forming) | 2 H(+) + diphosphate(3-) + AMP + Arg-tRNA(Arg) <-> ATP + L-argininium(1+) + tRNA(Arg) | intracellular | 6.1.1.19 | TERTU_2959 | -
glycine:tRNA(Gly) ligase (AMP-forming) | H(+) + diphosphate(3-) + AMP + glycyl-tRNA(Gly) <-> glycine + ATP + tRNA(Gly) | intracellular | 6.1.1.14 | TERTU_0026 or TERTU_0027 | -
L-Aspartate:tRNA(Asp) ligase (AMP-forming) | ATP + L-aspartate(1-) + tRNA(Asp) <-> diphosphate(3-) + AMP + L-aspartyl-tRNA(Asn) | intracellular | 6.1.1.12, 6.1.1.23 | TERTU_0863 | -
L-Serine:tRNA(Ser) ligase (AMP-forming) | H(+) + diphosphate(3-) + AMP + L-seryl-tRNA(Ser) <-> ATP + L-serine + tRNA(Ser) | intracellular | 6.1.1.11 | TERTU_1973 | -
L-serine:tRNASec ligase (AMP-forming) | H(+) + ATP + L-serine + tRNA(Sec) <-> diphosphate(3-) + AMP + L-seryl-tRNA(Sec) | intracellular | 6.1.1.11 | TERTU_1973 | -
L-Valine:tRNAVal ligase (AMP-forming) | H(+) + diphosphate(3-) + AMP + L-valyl-tRNA(Val) <-> L-valine zwitterion + ATP + tRNA(Val) | intracellular | 6.1.1.9 | TERTU_2721 | -
L-Alanine:tRNA(Ala) ligase (AMP-forming) | H(+) + diphosphate(3-) + AMP + Ala-tRNA(Ala) <-> ATP + L-alanine zwitterion + tRNA(Ala) | intracellular | 6.1.1.7 | TERTU_2811 | -
L-Lysine:tRNALys ligase (AMP-forming) | H(+) + ATP + L-lysinium(1+) + MNXM95609 <-> diphosphate(3-) + AMP + L-lysyl-tRNA(Lys) | intracellular | 6.1.1.6 | TERTU_0668 or TERTU_1172 | -
L-Leucine:tRNA(Leu) ligase (AMP-forming) | H(+) + diphosphate(3-) + AMP + Leu-tRNA(Leu) <-> L-leucine zwitterion + ATP + tRNA(Leu) | intracellular | 6.1.1.4 | TERTU_3885 | -
L-Threonine:tRNA(Thr) ligase (AMP-forming) | H(+) + diphosphate(3-) + AMP + L-threonyl-tRNA(Thr) <-> L-threonine zwitterion + ATP + tRNA(Thr) | intracellular | 6.1.1.3 | TERTU_1452 | -
L-Tryptophan -tRNA(Trp) ligase (AMP-forming) | H(+) + diphosphate(3-) + AMP + L-tryptophyl-tRNA(Trp) <-> ATP + tRNA(Trp) + L-tryptophan zwitterion | intracellular | 6.1.1.2 | TERTU_1203 | -
L-Tyrosine:tRNA(Tyr) ligase (AMP-forming) | H(+) + diphosphate(3-) + AMP + L-tyrosyl-tRNA(Tyr) <-> ATP + L-tyrosine zwitterion + tRNA(Tyr) | intracellular | 6.1.1.1 | TERTU_0686 | -
L-proline:tRNA(Pro) ligase (AMP-forming) | H(+) + diphosphate(3-) + AMP + L-prolyl-tRNA(Pro) <-> L-proline + ATP + tRNA(Pro) | intracellular | 6.1.1.15 | TERTU_0858 | -